AGORA2 Campylobacter coli 67 8: Vitamin B2 metabolism
Organism: Campylobacter coli 67 8
10 reactions and 7 genes.

- D-ribulose 5-phosphate(2-) => 3,4-dihydroxy-2-butanone 4-phosphate + Formate + H+ in the cytosol. 3,4-Dihydroxy-2-butanone-4-phosphate synthase (EC 4.1.99.12), encoded by CCO7_RS02375 and CCO7_RS02375.
- 4-(1-D-Ribitylamino)-5-aminouracil + 3,4-dihydroxy-2-butanone 4-phosphate => 6,7-Dimethyl-8-(1-D-ribityl)lumazine + 2 H2O + phosphate in the cytosol. riboflavin synthase (EC 2.5.1.9), encoded by CCO7_RS04860 or ribH [WP_002778318.1].
- 2 6,7-Dimethyl-8-(1-D-ribityl)lumazine => 4-(1-D-Ribitylamino)-5-aminouracil + Riboflavin in the cytosol. riboflavin synthase (EC 2.5.1.9), encoded by CCO7_RS01450.
- ATP + Riboflavin => ADP + FMN + H+ in the cytosol. Riboflavin Kinase (EC 2.7.1.26), encoded by CCO7_RS00825 and CCO7_RS00825.
- ATP + FMN + H+ => FAD + Diphosphate in the cytosol. FMN Adenylyltransferase (EC 2.7.7.2), encoded by CCO7_RS00825 and CCO7_RS00825.
- GTP + 3 H2O => 2,5-Diamino-6-hydroxy-4-(5-phosphoribosylamino)-pyrimidine + Formate + 2 H+ + Diphosphate in the cytosol. GTP cyclohydrolase II (EC 3.5.4.25), encoded by CCO7_RS02375.
- 2,5-Diamino-6-hydroxy-4-(5-phosphoribosylamino)-pyrimidine + H2O + H+ => 5-Amino-6-(5-phosphoribosylamino)uracil + Ammonium in the cytosol. diaminohydroxyphosphoribosylaminopyrimidine deaminase (EC 3.5.4.26), encoded by CCO7_RS01240 and CCO7_RS01240.
- 5-Amino-6-(5-phosphoribosylamino)uracil + H+ + NADPH => 5-Amino-6-(5-phosphoribitylamino)uracil + NADP+ in the cytosol. 5-amino-6-(5-phosphoribosylamino)uracil reductase (EC 1.1.1.193), encoded by CCO7_RS01240 or CCO7_RS01240.
- 5-Amino-6-(5-phosphoribitylamino)uracil + H2O => 4-(1-D-Ribitylamino)-5-aminouracil + phosphate in the cytosol. pyrimidine phosphatase (EC 3.1.3.-), no gene assigned.
- ATP + GTP => AMP + Guanosine 3-diphosphate 5-triphosphate + H+ in the cytosol. GTP diphosphokinase (EC 2.7.6.5), encoded by CCO7_RS05770.